# Cardiolipin Biosynthesis CL(18:1(9Z)/18:1(9Z)/20:3(11Z,14Z,17Z)/16:1(9Z)) (SMP0214682)

Organism: Homo sapiens
Category: Metabolite Pathway / Metabolic

## Description
Cardiolipin (CL) is an important component of the inner mitochondrial membrane where it constitutes about 20% of the total lipid composition. It is essential for the optimal function of numerous enzymes that are involved in mitochondrial energy metabolism (Wikipedia). Cardiolipin biosynthesis occurs mainly in the mitochondria, but there also exists an alternative synthesis route for CDP-diacylglycerol that takes place in the endoplasmic reticulum. This second route may supplement this pathway. All membrane-localized enzymes are coloured dark green in the image. First, dihydroxyacetone phosphate (or glycerone phosphate) from glycolysis is used by the cytosolic enzyme glycerol-3-phosphate dehydrogenase [NAD(+)] to synthesize sn-glycerol 3-phosphate. Second, the mitochondrial outer membrane enzyme glycerol-3-phosphate acyltransferase esterifies an acyl-group to the sn-1 position of sn-glycerol 3-phosphate to form 1-acyl-sn-glycerol 3-phosphate (lysophosphatidic acid or LPA). Third, the enzyme 1-acyl-sn-glycerol-3-phosphate acyltransferase converts LPA into phosphatidic acid (PA or 1,2-diacyl-sn-glycerol 3-phosphate) by esterifying an acyl-group to the sn-2 position of the glycerol backbone. PA is then transferred to the inner mitochondrial membrane to continue cardiolipin synthesis. Fourth, magnesium-dependent phosphatidate cytidylyltransferase catalyzes the conversion of PA into CDP-diacylglycerol. Fifth, CDP-diacylglycerol--glycerol-3-phosphate 3-phosphatidyltransferase synthesizes phosphatidylglycerophosphate (PGP). Sixth, phosphatidylglycerophosphatase and protein-tyrosine phosphatase dephosphorylates PGP to form phosphatidylglycerol (PG). Last, cardiolipin synthase catalyzes the synthesis of cardiolipin by transferring a phosphatidyl group from a second CDP-diacylglycerol to PG. It requires a divalent metal cation cofactor.

## Proteins
Glycerol-3-phosphate dehydrogenase [NAD(+)], cytoplasmic (GPD1, P21695); 1-Acyl-sn-glycerol-3-phosphate acyltransferase epsilon (AGPAT5, Q9NUQ2); Phosphatidate cytidylyltransferase 2 (CDS2, O95674); CDP-diacylglycerol--glycerol-3-phosphate 3-phosphatidyltransferase, mitochondrial (PGS1, Q32NB8); Phosphatidylglycerophosphatase and protein-tyrosine phosphatase 1 (PTPMT1, Q8WUK0); Cardiolipin synthase (CRLS1, Q9UJA2); Glycerol-3-phosphate acyltransferase

## Genes in the diagram
GPAM

## Metabolites
CDP-DG(18:1(9Z)/18:1(9Z)); Coenzyme A; Cytidine monophosphate; Cytidine triphosphate; Dihydroxyacetone phosphate; Glycerol 3-phosphate; Hydrogen Ion; LysoPA(18:1(9Z)/0:0); NAD; NADH; Oleoyl-CoA; PA(18:1(9Z)/18:1(9Z)); PG(16:0/16:0); PGP(18:1(9Z)/18:1(9Z)); Phosphate; Pyrophosphate; Water

## Reactions among these elements
1. Dihydroxyacetone phosphate + NADH => Glycerol 3-phosphate + NAD; enzyme: Glycerol-3-phosphate dehydrogenase [NAD(+)], cytoplasmic (GPD1)
2. Oleoyl-CoA + Glycerol 3-phosphate => Coenzyme A + LysoPA(18:1(9Z)/0:0); enzyme: Glycerol-3-phosphate acyltransferase (GPAM), glycerol-3-phosphate acyltransferase
3. LysoPA(18:1(9Z)/0:0) + Oleoyl-CoA => PA(18:1(9Z)/18:1(9Z)) + Coenzyme A; enzyme: 1-Acyl-sn-glycerol-3-phosphate acyltransferase epsilon (AGPAT5)
4. Cytidine triphosphate + PA(18:1(9Z)/18:1(9Z)) => Pyrophosphate + CDP-DG(18:1(9Z)/18:1(9Z)); enzyme: Phosphatidate cytidylyltransferase 2 (CDS2)
5. CDP-DG(18:1(9Z)/18:1(9Z)) + Glycerol 3-phosphate => PGP(18:1(9Z)/18:1(9Z)) + Cytidine monophosphate; enzyme: CDP-diacylglycerol--glycerol-3-phosphate 3-phosphatidyltransferase, mitochondrial (PGS1)

## References
PMID 16678169, PMID 21173190, PMID 22409430, PMID 18238778, PMID 16460752, PMID 24549054, PMID 7772607, PMID 14702039, PMID 17974005